Fatty acid metabolism - Peterkaempfera bronchialis
KEGG pathway stri01212
Organism: Peterkaempfera bronchialis (Prokaryotes > Bacteria > Actinomycetota > Peterkaempfera)
Derived from the reference map by orthology, which does not show that the pathway is active here.
Class: Pathway map

[beta-Oxidation (module M00087, partly present)]
Step 1: Palmitoyl-CoA => trans-Hexadec-2-enoyl-CoA. Palmitoyl-CoA + FAD <=> trans-Hexadec-2-enoyl-CoA + FADH2 (R01279, EC 1.3.8.7, 1.3.8.8). Catalysed by acyl-CoA dehydrogenase: C7M71_000360, C7M71_000615, C7M71_004050, C7M71_026855, C7M71_030365; long-chain-acyl-CoA dehydrogenase: C7M71_018430.
Step 2: trans-Hexadec-2-enoyl-CoA <=> (S)-3-Hydroxyhexadecanoyl-CoA. (S)-3-Hydroxyhexadecanoyl-CoA <=> trans-Hexadec-2-enoyl-CoA + H2O (R04738, EC 4.2.1.17). Catalysed by enoyl-CoA hydratase: C7M71_021060.
Step 3: (S)-3-Hydroxyhexadecanoyl-CoA <=> 3-Oxopalmitoyl-CoA. Reaction R04737. No gene is listed for this step.
Step 4: 3-Oxopalmitoyl-CoA <=> Tetradecanoyl-CoA + Acetyl-CoA. Tetradecanoyl-CoA + Acetyl-CoA <=> CoA + 3-Oxopalmitoyl-CoA (R03991, EC 2.3.1.16). Catalysed by acetyl-CoA acyltransferase: C7M71_000540, C7M71_001160, C7M71_018425, C7M71_023280.
Step 5: Tetradecanoyl-CoA => trans-Tetradec-2-enoyl-CoA. Tetradecanoyl-CoA + FAD <=> trans-Tetradec-2-enoyl-CoA + FADH2 (R03990, EC 1.3.8.7, 1.3.8.8). Catalysed by acyl-CoA dehydrogenase: C7M71_000360, C7M71_000615, C7M71_004050, C7M71_026855, C7M71_030365; long-chain-acyl-CoA dehydrogenase: C7M71_018430.
Step 6: trans-Tetradec-2-enoyl-CoA <=> (S)-3-Hydroxytetradecanoyl-CoA. (S)-3-Hydroxytetradecanoyl-CoA <=> trans-Tetradec-2-enoyl-CoA + H2O (R04740, EC 4.2.1.17). Catalysed by enoyl-CoA hydratase: C7M71_021060.
Step 7: (S)-3-Hydroxytetradecanoyl-CoA <=> 3-Oxotetradecanoyl-CoA. Reaction R04739. No gene is listed for this step.
Step 8: 3-Oxotetradecanoyl-CoA <=> Lauroyl-CoA + Acetyl-CoA. Lauroyl-CoA + Acetyl-CoA <=> CoA + 3-Oxotetradecanoyl-CoA (R03858, EC 2.3.1.16). Catalysed by acetyl-CoA acyltransferase: C7M71_000540, C7M71_001160, C7M71_018425, C7M71_023280.
Step 9: Lauroyl-CoA => 2-trans-Dodecenoyl-CoA. Lauroyl-CoA + FAD <=> 2-trans-Dodecenoyl-CoA + FADH2 (R03857, EC 1.3.8.7, 1.3.8.8). Catalysed by acyl-CoA dehydrogenase: C7M71_000360, C7M71_000615, C7M71_004050, C7M71_026855, C7M71_030365; long-chain-acyl-CoA dehydrogenase: C7M71_018430.
Step 10: 2-trans-Dodecenoyl-CoA <=> (S)-3-Hydroxydodecanoyl-CoA. (S)-3-Hydroxydodecanoyl-CoA <=> 2-trans-Dodecenoyl-CoA + H2O (R04170, EC 4.2.1.17). Catalysed by enoyl-CoA hydratase: C7M71_021060.
Step 11: (S)-3-Hydroxydodecanoyl-CoA <=> 3-Oxododecanoyl-CoA. Reaction R04741. No gene is listed for this step.
Step 12: 3-Oxododecanoyl-CoA <=> Decanoyl-CoA + Acetyl-CoA. Decanoyl-CoA + Acetyl-CoA <=> CoA + 3-Oxododecanoyl-CoA (R04742, EC 2.3.1.16). Catalysed by acetyl-CoA acyltransferase: C7M71_000540, C7M71_001160, C7M71_018425, C7M71_023280.
Step 13: Decanoyl-CoA => trans-Dec-2-enoyl-CoA. Decanoyl-CoA + FAD <=> trans-Dec-2-enoyl-CoA + FADH2 (R04754, EC 1.3.8.7, 1.3.8.8). Catalysed by acyl-CoA dehydrogenase: C7M71_000360, C7M71_000615, C7M71_004050, C7M71_026855, C7M71_030365; long-chain-acyl-CoA dehydrogenase: C7M71_018430.
Step 14: trans-Dec-2-enoyl-CoA <=> (S)-Hydroxydecanoyl-CoA. (S)-Hydroxydecanoyl-CoA <=> trans-Dec-2-enoyl-CoA + H2O (R04744, EC 4.2.1.17). Catalysed by enoyl-CoA hydratase: C7M71_021060.
Step 15: (S)-Hydroxydecanoyl-CoA <=> 3-Oxodecanoyl-CoA. Reaction R04743. No gene is listed for this step.
Step 16: 3-Oxodecanoyl-CoA <=> Octanoyl-CoA + Acetyl-CoA. Octanoyl-CoA + Acetyl-CoA <=> CoA + 3-Oxodecanoyl-CoA (R03778, EC 2.3.1.16). Catalysed by acetyl-CoA acyltransferase: C7M71_000540, C7M71_001160, C7M71_018425, C7M71_023280.
Step 17: Octanoyl-CoA => trans-Oct-2-enoyl-CoA. Octanoyl-CoA + FAD <=> trans-Oct-2-enoyl-CoA + FADH2 (R03777, EC 1.3.8.7, 1.3.8.8). Catalysed by acyl-CoA dehydrogenase: C7M71_000360, C7M71_000615, C7M71_004050, C7M71_026855, C7M71_030365; long-chain-acyl-CoA dehydrogenase: C7M71_018430.
Step 18: trans-Oct-2-enoyl-CoA <=> (S)-3-Hydroxyoctanoyl-CoA. (S)-3-Hydroxyoctanoyl-CoA <=> trans-Oct-2-enoyl-CoA + H2O (R04746, EC 4.2.1.17). Catalysed by enoyl-CoA hydratase: C7M71_021060.
Step 19: (S)-3-Hydroxyoctanoyl-CoA <=> 3-Oxooctanoyl-CoA. Reaction R04745. No gene is listed for this step.
Step 20: 3-Oxooctanoyl-CoA <=> Hexanoyl-CoA + Acetyl-CoA. Hexanoyl-CoA + Acetyl-CoA <=> CoA + 3-Oxooctanoyl-CoA (R04747, EC 2.3.1.16). Catalysed by acetyl-CoA acyltransferase: C7M71_000540, C7M71_001160, C7M71_018425, C7M71_023280.
Step 21: Hexanoyl-CoA => trans-Hex-2-enoyl-CoA. Hexanoyl-CoA + FAD <=> trans-Hex-2-enoyl-CoA + FADH2 (R04751, EC 1.3.8.7, 1.3.8.8). Catalysed by acyl-CoA dehydrogenase: C7M71_000360, C7M71_000615, C7M71_004050, C7M71_026855, C7M71_030365; long-chain-acyl-CoA dehydrogenase: C7M71_018430.
Step 22: trans-Hex-2-enoyl-CoA <=> (S)-Hydroxyhexanoyl-CoA. (S)-Hydroxyhexanoyl-CoA <=> trans-Hex-2-enoyl-CoA + H2O (R04749, EC 4.2.1.17). Catalysed by enoyl-CoA hydratase: C7M71_021060.
Step 23: (S)-Hydroxyhexanoyl-CoA <=> 3-Oxohexanoyl-CoA. Reaction R04748. No gene is listed for this step.
Step 24: 3-Oxohexanoyl-CoA <=> Butanoyl-CoA + Acetyl-CoA. Acetyl-CoA + Butanoyl-CoA <=> CoA + 3-Oxohexanoyl-CoA (R01177, EC 2.3.1.16, 2.3.1.9). Catalysed by acetyl-CoA C-acetyltransferase: C7M71_000390, C7M71_000500, C7M71_007390, C7M71_019095, C7M71_020865, C7M71_026850, C7M71_030340; acetyl-CoA acyltransferase: C7M71_000540, C7M71_001160, C7M71_018425, C7M71_023280.
Step 25: Butanoyl-CoA <=> Crotonoyl-CoA. Butanoyl-CoA + FAD <=> FADH2 + Crotonoyl-CoA (R01175, EC 1.3.8.7). Catalysed by acyl-CoA dehydrogenase: C7M71_000360, C7M71_000615, C7M71_004050, C7M71_026855, C7M71_030365.
Step 26: Crotonoyl-CoA <=> (S)-3-Hydroxybutanoyl-CoA. (S)-3-Hydroxybutanoyl-CoA <=> Crotonoyl-CoA + H2O (R03026, EC 4.2.1.17). Catalysed by enoyl-CoA hydratase: C7M71_021060.
Step 27: (S)-3-Hydroxybutanoyl-CoA <=> Acetoacetyl-CoA. Reaction R01975. No gene is listed for this step.
Step 28: Acetoacetyl-CoA <=> Acetyl-CoA. 2 Acetyl-CoA <=> CoA + Acetoacetyl-CoA (R00238, EC 2.3.1.16, 2.3.1.9). Catalysed by acetyl-CoA C-acetyltransferase: C7M71_000390, C7M71_000500, C7M71_007390, C7M71_019095, C7M71_020865, C7M71_026850, C7M71_030340; acetyl-CoA acyltransferase: C7M71_000540, C7M71_001160, C7M71_018425, C7M71_023280.

[Fatty acid biosynthesis, initiation (module M00082, partly present)]
Step 1: Acetyl-CoA => Malonyl-CoA. ATP + Acetyl-CoA + HCO3- <=> ADP + Orthophosphate + Malonyl-CoA (R00742, EC 6.4.1.2). Catalysed by acetyl-CoA carboxylase biotin carboxyl carrier protein: C7M71_020135; acetyl-CoA/propionyl-CoA/long-chain acyl-CoA carboxylase, biotin carboxylase, biotin carboxyl carrier protein: C7M71_010925.
Step 2: Malonyl-CoA => Malonyl-[acyl-carrier protein]. Malonyl-CoA + Acyl-carrier protein <=> CoA + Malonyl-[acyl-carrier protein] (R01626, EC 2.3.1.39). Catalysed by [acyl-carrier-protein] S-malonyltransferase: C7M71_008350, C7M71_025315, C7M71_025915.
Step 3: From the substrate of step 1: Acetyl-CoA => Acetyl-[acyl-carrier protein]. Reaction R01624. No gene is listed for this step.
Step 4: Acetyl-[acyl-carrier protein] + Malonyl-[acyl-carrier protein] => Acetoacetyl-[acp]. Acetyl-[acyl-carrier protein] + Malonyl-[acyl-carrier protein] <=> Acetoacetyl-[acp] + CO2 + Acyl-carrier protein (R04355, EC 2.3.1.179). Catalysed by 3-oxoacyl-[acyl-carrier-protein] synthase II: C7M71_007270, fabF (C7M71_008365), C7M71_010825.
- Alternative to steps 3-4: Acetyl-CoA + Malonyl-[acyl-carrier protein] => Acetoacetyl-[acp]. Acetyl-CoA + Malonyl-[acyl-carrier protein] <=> Acetoacetyl-[acp] + CoA + CO2 (R10707, EC 2.3.1.180). Catalysed by 3-oxoacyl-[acyl-carrier-protein] synthase III: C7M71_007345, C7M71_007350, C7M71_008355, C7M71_012425, C7M71_016995, C7M71_025300.

[Further reactions]
- Acetoacetyl-[acp] => (3R)-3-Hydroxybutanoyl-[acyl-carrier protein]. (3R)-3-Hydroxybutanoyl-[acyl-carrier protein] + NADP+ <=> Acetoacetyl-[acp] + NADPH + H+ (R04533, EC 1.1.1.100). Catalysed by 3-oxoacyl-[acyl-carrier protein] reductase: C7M71_002485, C7M71_004060, C7M71_004240, C7M71_024160, fabG (C7M71_024255), C7M71_026875, C7M71_030260.
- But-2-enoyl-[acyl-carrier protein] => Butyryl-[acp]. Butyryl-[acp] + NAD+ <=> But-2-enoyl-[acyl-carrier protein] + NADH + H+ (R04429, EC 1.3.1.9). Catalysed by enoyl-[acyl-carrier protein] reductase / trans-2-enoyl-CoA reductase (NAD+): fabV (C7M71_007285).
- Butyryl-[acp] + Malonyl-[acyl-carrier protein] => 3-Oxohexanoyl-[acp]. Butyryl-[acp] + Malonyl-[acyl-carrier protein] <=> 3-Oxohexanoyl-[acp] + CO2 + Acyl-carrier protein (R04952, EC 2.3.1.179). Catalysed by 3-oxoacyl-[acyl-carrier-protein] synthase II: C7M71_007270, fabF, C7M71_010825.
- 3-Oxohexanoyl-[acp] => (3R)-3-Hydroxyhexanoyl-[acyl-carrier protein]. (3R)-3-Hydroxyhexanoyl-[acyl-carrier protein] + NADP+ <=> 3-Oxohexanoyl-[acp] + NADPH + H+ (R04953, EC 1.1.1.100). Catalysed by 3-oxoacyl-[acyl-carrier protein] reductase: C7M71_002485, C7M71_004060, C7M71_004240, C7M71_024160, fabG, C7M71_026875, C7M71_030260.
- trans-Hex-2-enoyl-[acp] => Hexanoyl-[acp]. Hexanoyl-[acp] + NAD+ <=> trans-Hex-2-enoyl-[acp] + NADH + H+ (R04955, EC 1.3.1.9). Catalysed by enoyl-[acyl-carrier protein] reductase / trans-2-enoyl-CoA reductase (NAD+): fabV.
- Hexanoyl-[acp] + Malonyl-[acyl-carrier protein] => 3-Oxooctanoyl-[acp]. Hexanoyl-[acp] + Malonyl-[acyl-carrier protein] <=> 3-Oxooctanoyl-[acp] + CO2 + Acyl-carrier protein (R04957, EC 2.3.1.179). Catalysed by 3-oxoacyl-[acyl-carrier-protein] synthase II: C7M71_007270, fabF, C7M71_010825.
- 3-Oxooctanoyl-[acp] => (3R)-3-Hydroxyoctanoyl-[acyl-carrier protein]. (3R)-3-Hydroxyoctanoyl-[acyl-carrier protein] + NADP+ <=> 3-Oxooctanoyl-[acp] + NADPH + H+ (R04536, EC 1.1.1.100). Catalysed by 3-oxoacyl-[acyl-carrier protein] reductase: C7M71_002485, C7M71_004060, C7M71_004240, C7M71_024160, fabG, C7M71_026875, C7M71_030260.
- trans-Oct-2-enoyl-[acp] => Octanoyl-[acp]. Octanoyl-[acp] + NAD+ <=> trans-Oct-2-enoyl-[acp] + NADH + H+ (R04958, EC 1.3.1.9). Catalysed by enoyl-[acyl-carrier protein] reductase / trans-2-enoyl-CoA reductase (NAD+): fabV.
- Octanoyl-[acp] + Malonyl-[acyl-carrier protein] => 3-Oxodecanoyl-[acp]. Octanoyl-[acp] + Malonyl-[acyl-carrier protein] <=> 3-Oxodecanoyl-[acp] + CO2 + Acyl-carrier protein (R04960, EC 2.3.1.179). Catalysed by 3-oxoacyl-[acyl-carrier-protein] synthase II: C7M71_007270, fabF, C7M71_010825.
- 3-Oxodecanoyl-[acp] => (3R)-3-Hydroxydecanoyl-[acyl-carrier protein]. (3R)-3-Hydroxydecanoyl-[acyl-carrier protein] + NADP+ <=> 3-Oxodecanoyl-[acp] + NADPH (R04534, EC 1.1.1.100). Catalysed by 3-oxoacyl-[acyl-carrier protein] reductase: C7M71_002485, C7M71_004060, C7M71_004240, C7M71_024160, fabG, C7M71_026875, C7M71_030260.
- trans-Dec-2-enoyl-[acp] => Decanoyl-[acp]. Decanoyl-[acp] + NAD+ <=> trans-Dec-2-enoyl-[acp] + NADH + H+ (R04961, EC 1.3.1.9). Catalysed by enoyl-[acyl-carrier protein] reductase / trans-2-enoyl-CoA reductase (NAD+): fabV.
- Decanoyl-[acp] + Malonyl-[acyl-carrier protein] => 3-Oxododecanoyl-[acp]. Decanoyl-[acp] + Malonyl-[acyl-carrier protein] <=> 3-Oxododecanoyl-[acp] + CO2 + Acyl-carrier protein (R04963, EC 2.3.1.179). Catalysed by 3-oxoacyl-[acyl-carrier-protein] synthase II: C7M71_007270, fabF, C7M71_010825.
- 3-Oxododecanoyl-[acp] => (3R)-3-Hydroxydodecanoyl-[acyl-carrier protein]. (3R)-3-Hydroxydodecanoyl-[acyl-carrier protein] + NADP+ <=> 3-Oxododecanoyl-[acp] + NADPH + H+ (R04964, EC 1.1.1.100). Catalysed by 3-oxoacyl-[acyl-carrier protein] reductase: C7M71_002485, C7M71_004060, C7M71_004240, C7M71_024160, fabG, C7M71_026875, C7M71_030260.
- trans-Dodec-2-enoyl-[acp] => Dodecanoyl-[acyl-carrier protein]. Dodecanoyl-[acyl-carrier protein] + NAD+ <=> trans-Dodec-2-enoyl-[acp] + NADH + H+ (R04724, EC 1.3.1.9). Catalysed by enoyl-[acyl-carrier protein] reductase / trans-2-enoyl-CoA reductase (NAD+): fabV.
- Dodecanoyl-[acyl-carrier protein] + Malonyl-[acyl-carrier protein] => 3-Oxotetradecanoyl-[acp]. Dodecanoyl-[acyl-carrier protein] + Malonyl-[acyl-carrier protein] <=> 3-Oxotetradecanoyl-[acp] + CO2 + Acyl-carrier protein (R04726, EC 2.3.1.179). Catalysed by 3-oxoacyl-[acyl-carrier-protein] synthase II: C7M71_007270, fabF, C7M71_010825.
- 3-Oxotetradecanoyl-[acp] => (3R)-3-Hydroxytetradecanoyl-[acyl-carrier protein]. (3R)-3-Hydroxytetradecanoyl-[acyl-carrier protein] + NADP+ <=> 3-Oxotetradecanoyl-[acp] + NADPH + H+ (R04566, EC 1.1.1.100). Catalysed by 3-oxoacyl-[acyl-carrier protein] reductase: C7M71_002485, C7M71_004060, C7M71_004240, C7M71_024160, fabG, C7M71_026875, C7M71_030260.
- trans-Tetradec-2-enoyl-[acp] => Tetradecanoyl-[acp]. Tetradecanoyl-[acp] + NAD+ <=> trans-Tetradec-2-enoyl-[acp] + NADH + H+ (R04966, EC 1.3.1.9). Catalysed by enoyl-[acyl-carrier protein] reductase / trans-2-enoyl-CoA reductase (NAD+): fabV.
- Tetradecanoyl-[acp] + Malonyl-[acyl-carrier protein] => 3-Oxohexadecanoyl-[acp]. Tetradecanoyl-[acp] + Malonyl-[acyl-carrier protein] <=> 3-Oxohexadecanoyl-[acp] + CO2 + Acyl-carrier protein (R04968, EC 2.3.1.179). Catalysed by 3-oxoacyl-[acyl-carrier-protein] synthase II: C7M71_007270, fabF, C7M71_010825.
- 3-Oxohexadecanoyl-[acp] => (3R)-3-Hydroxypalmitoyl-[acyl-carrier protein]. (3R)-3-Hydroxypalmitoyl-[acyl-carrier protein] + NADP+ <=> 3-Oxohexadecanoyl-[acp] + NADPH + H+ (R04543, EC 1.1.1.100). Catalysed by 3-oxoacyl-[acyl-carrier protein] reductase: C7M71_002485, C7M71_004060, C7M71_004240, C7M71_024160, fabG, C7M71_026875, C7M71_030260.
- trans-Hexadec-2-enoyl-[acp] => Hexadecanoyl-[acp]. Hexadecanoyl-[acp] + NAD+ <=> trans-Hexadec-2-enoyl-[acp] + NADH + H+ (R04969, EC 1.3.1.9). Catalysed by enoyl-[acyl-carrier protein] reductase / trans-2-enoyl-CoA reductase (NAD+): fabV.
- Hexadecanoic acid => Palmitoyl-CoA. ATP + Hexadecanoic acid + CoA <=> AMP + Palmitoyl-CoA + Diphosphate (R01280, EC 6.2.1.3). Catalysed by long-chain-fatty-acid---CoA ligase: C7M71_001115, C7M71_006445, C7M71_008705, C7M71_026705, C7M71_026860.
- Hexadecanoyl-[acp] => 3-Oxostearoyl-[acp]. Hexadecanoyl-[acp] + Malonyl-[acyl-carrier protein] <=> 3-Oxostearoyl-[acp] + Acyl-carrier protein + CO2 (R07762, EC 2.3.1.179). Catalysed by 3-oxoacyl-[acyl-carrier-protein] synthase II: C7M71_007270, fabF, C7M71_010825.
- 3-Oxostearoyl-[acp] => (3R)-3-Hydroxyoctadecanoyl-[acyl-carrier protein]. 3-Oxostearoyl-[acp] + NADPH + H+ <=> (3R)-3-Hydroxyoctadecanoyl-[acyl-carrier protein] + NADP+ (R07763, EC 1.1.1.100). Catalysed by 3-oxoacyl-[acyl-carrier protein] reductase: C7M71_002485, C7M71_004060, C7M71_004240, C7M71_024160, fabG, C7M71_026875, C7M71_030260.
- Links Octadecanoyl-[acyl-carrier protein] and Oleoyl-[acyl-carrier protein]. Octadecanoyl-[acyl-carrier protein] + 2 Reduced ferredoxin + Oxygen + 2 H+ <=> Oleoyl-[acyl-carrier protein] + 2 Oxidized ferredoxin + 2 H2O (R03370, EC 1.14.19.2). Catalysed by acyl-[acyl-carrier protein] desaturase: C7M71_022925.
- Links Stearoyl-CoA and Oleoyl-CoA. Stearoyl-CoA + 2 Ferrocytochrome b5 + Oxygen + 2 H+ <=> Oleoyl-CoA + 2 Ferricytochrome b5 + 2 H2O (R02222, EC 1.14.19.1). Catalysed by stearoyl-CoA desaturase (Delta-9 desaturase): C7M71_018770.

[Modules complete in this genome]
- beta-Oxidation, acyl-CoA synthesis (M00086)
